Enterobacter-Hormaechei (paromita98/RECONSTRUCTION-OF-GENOME-SCALE-METABOLIC-MODEL): NAD salvage pathway I (PNC VI cycle)
Organism: Enterobacter hormaechei
8 reactions and 9 genes.

- H2O + NAD => 2 H+ + AMP + Nicotinamide ribonucleotide in the cytosol. NAD+ phosphohydrolase (EC 3.6.1.22), encoded by NZ_CP035385_1_129073_128618 or NZ_CP035385_1_267231_268001 or NZ_CP035385_1_3602871_3603293 or NZ_CP035385_1_4313030_4312440. KEGG R00103; MetaNetX MNXR101861.
- ATP + Nicotinamide ribonucleotide <=> PPi + NAD in the cytosol. ATP:nicotinamide-nucleotide adenylyltransferase (EC 2.7.7.1), encoded by NZ_CP035385_1_1264856_1264218 or NZ_CP035385_1_627656_628882. KEGG R00137; MetaNetX MNXR95841.
- H2O + Nicotinamide => NH3 + Niacin in the cytosol. Nicotinamide amidohydrolase (EC 3.5.1.19), encoded by NZ_CP035385_1_1898198_1897560. KEGG R01268; MetaNetX MNXR101977.
- PRPP + Niacin => PPi + Nicotinate ribonucleotide in the cytosol. Nicotinate D-ribonucleotide:diphosphate phosphoribosyltransferase (EC 6.3.4.21, 2.4.2.11), encoded by NZ_CP035385_1_1586185_1584986.
- ATP + Nicotinate ribonucleotide <=> PPi + Deamido-NAD in the cytosol. ATP:nicotinamide-nucleotide adenylyltransferase (EC 2.7.7.1), encoded by NZ_CP035385_1_1264856_1264218 or NZ_CP035385_1_627656_628882. KEGG R03005; MetaNetX MNXR101978.
- NH3 + ATP + Deamido-NAD => PPi + 2 H+ + NAD + AMP in the cytosol. deamido-NAD+:ammonia ligase (AMP-forming) (EC 6.3.1.5), encoded by NZ_CP035385_1_1924519_1923698. KEGG R00189; MetaNetX MNXR101897.
- H2O + Deamido-NAD => 2 H+ + AMP + Nicotinate ribonucleotide in the cytosol. Deamino-NAD+ nucleotidohydrolase (EC 3.6.1.22), encoded by NZ_CP035385_1_129073_128618 or NZ_CP035385_1_267231_268001 or NZ_CP035385_1_3602871_3603293 or NZ_CP035385_1_4313030_4312440. KEGG R03004; MetaNetX MNXR97624.
- H2O + ATP + PRPP + Niacin => PPi + Phosphate + H+ + ADP + Nicotinate ribonucleotide in the cytosol. nicotinic acid mononucleotide pyrophosphorylase (EC 6.3.4.21, 2.4.2.11), encoded by NZ_CP035385_1_1586185_1584986. KEGG R01724; MetaNetX MNXR101909.

Genes: NZ_CP035385_1_129073_128618, NZ_CP035385_1_267231_268001, NZ_CP035385_1_3602871_3603293, NZ_CP035385_1_4313030_4312440, NZ_CP035385_1_1264856_1264218, NZ_CP035385_1_627656_628882, NZ_CP035385_1_1924519_1923698, NZ_CP035385_1_1898198_1897560, NZ_CP035385_1_1586185_1584986